One subsystem of The Consensus Genome-Scale Metabolic Model of Yeast (vttresearch/Comp2GPR), a genome-scale metabolic model of Saccharomyces cerevisiae S288C: 16 reactions and 18 genes.

- 2-deoxy-D-ribose + ATP → 2-deoxy-D-ribose 5-phosphate + ADP + H+ in the cytoplasm. deoxyribokinase (EC 2.7.1.15), no gene assigned.
- D-glucose 6-phosphate ⇌ D-glucose 1-phosphate in the cytoplasm. phosphoglucomutase (EC 5.4.2.2), encoded by PGM2 or PGM1. PMID 18042468, 8119301.
- alpha-D-ribose 1-phosphate(2-) ⇌ ribose-5-phosphate in the cytoplasm. phosphopentomutase (EC 5.4.2.2, 5.4.2.7), encoded by PRM15.
- ATP + ribose-5-phosphate → AMP + H+ + PRPP in the cytoplasm. phosphoribosylpyrophosphate synthetase (EC 2.7.6.1), encoded by PRS1 or PRS3 or PRS2 or PRS4 or PRS5. PMID 10212224.
- D-ribulose 5-phosphate ⇌ ribose-5-phosphate in the cytoplasm. ribose-5-phosphate isomerase (EC 5.3.1.6), encoded by RKI1. PMID 9763699.
- D-xylulose 5-phosphate + ribose-5-phosphate ⇌ glyceraldehyde 3-phosphate + sedoheptulose 7-phosphate in the cytoplasm. transketolase 1 (EC 2.2.1.1), encoded by TKL2 or TKL1. PMID 8268320.
- glyceraldehyde 3-phosphate + sedoheptulose 7-phosphate ⇌ D-erythrose 4-phosphate + D-fructose 6-phosphate in the cytoplasm. transaldolase (EC 2.2.1.2), encoded by TAL1 or NQM1. PMID 8300619.
- D-erythrose 4-phosphate + D-xylulose 5-phosphate ⇌ D-fructose 6-phosphate + glyceraldehyde 3-phosphate in the cytoplasm. transketolase 2 (EC 2.2.1.1), no gene assigned.
- ATP + D-ribose → ADP + H+ + ribose-5-phosphate in the cytoplasm. ribokinase (EC 2.7.1.15), encoded by RBK1. PMID 1964349. KEGG ID curated (PR #220)
- H+ + NADPH + 5-dehydro-D-gluconate → NADP(+) + D-gluconate in the cytoplasm. D-Gluconate:NADP+ 5-oxidoreductase (EC 1.1.1.-, 1.1.1.69), no gene assigned. added after the Biolog update (PR #149); rhea:23936;5-dehydro-D-gluconate_C Source
- D-glucose 6-phosphate + NADP(+) → 6-O-phosphono-D-glucono-1,5-lactone + H+ + NADPH in the cytoplasm. glucose 6-phosphate dehydrogenase (EC 1.1.1.49), no gene assigned. PMID 2269430.
- 6-O-phosphono-D-glucono-1,5-lactone + H2O → 6-phospho-D-gluconate + H+ in the cytoplasm. 6-phosphogluconolactonase (EC 3.1.1.31), encoded by SOL3 or SOL4. PMID 14454532.
- 6-phospho-D-gluconate + NADP(+) → carbon dioxide + D-ribulose 5-phosphate + NADPH in the cytoplasm. phosphogluconate dehydrogenase (EC 1.1.1.44), no gene assigned. PMID 24626.
- D-ribulose 5-phosphate ⇌ D-xylulose 5-phosphate in the cytoplasm. ribulose 5-phosphate 3-epimerase (EC 5.1.3.1), encoded by RPE1. PMID 9032985.
- ATP + D-gluconate ⇌ 6-phospho-D-gluconate + ADP + H+ in the cytoplasm. ATP:D-Gluconate 6-phosphotransferase (EC 2.7.1.12), encoded by YDR248C. added after new annotation (PR #142)
- 6-phospho-D-gluconate + H2O → phosphate + D-gluconate in the cytoplasm. 6-phosphogluconate phosphatase (EC 3.1.3.-, 3.1.3.2, 3.1.3.29), no gene assigned. metabolites observed in metabolomics data (PR #156) | model.S(610,3928) curated (PR #222)

Genes: SOL3, SOL4, PGM2, PGM1, PRM15, PRS1, PRS3, PRS2, PRS4, PRS5, RBK1, RKI1, RPE1, TAL1, NQM1, TKL2, TKL1, YDR248C

Subsystem: Pentose phosphate pathway